Model Exported from COBRA Toolbox (emilpaulitz/PCM): Starch and sucrose metabolism
Organism: an organism or community that the file does not name
48 reactions and 23 genes.

1. trehalose-6-phosphate phosphohydrolase (R02778), EC 3.1.3.12
   H2O, water + alpha,alpha'-Trehalose 6-phosphate + 0.447034 prot_standard => Orthophosphate + 2 H+, proton + alpha,alpha-Trehalose  (chloroplast)
   Note: Imported from aragem model, gpr from Uniprot

2. G1P adenylyltransferase (AGPase_h_EXP_1), EC 2.7.7.27
   Adenosine 5-triphosphate + H+, proton + Glucose 1-phosphate + 0.208805 prot_G00172 + 0.227572 prot_G00423 => Diphosphate, Pyrophosphate + ADP-Glucose  (chloroplast)
   Genes: ATTanz_1_1G14420 and ATTanz_1_2G21720

3. UDPG pyrophosphorylase (reversible) (UGPase_h_REV), EC 2.7.7.9
   Diphosphate, Pyrophosphate + UDP-Glucose + 0.0365048 prot_G00731 => Uridine triphosphate + H+, proton + Glucose 1-phosphate  (chloroplast)
   Genes: ATTanz_1_3G51620

4. UDPG pyrophosphorylase (UGPase_h), EC 2.7.7.9
   Uridine triphosphate + H+, proton + Glucose 1-phosphate + 0.0365048 prot_G00731 => Diphosphate, Pyrophosphate + UDP-Glucose  (chloroplast)
   Genes: ATTanz_1_3G51620

5. UDP-glucose:glycogen 4-alpha-D-glucosyltransferase (R00292), EC 2.4.1.242
   UDP-Glucose + 1.20881 prot_G00403 + Starch, X+1 glucose units => Uridine diphosphate + H+, proton + Starch, X+2 glucose units  (chloroplast)
   Genes: ATTanz_1_1G39190

6. UDP-glucose:D-fructose 2-alpha-D-glucosyltransferase (reversible) (R00806_REV), EC 2.4.1.13
   Uridine diphosphate + H+, proton + Sucrose + 0.647426 prot_Q00917 => UDP-Glucose + D-Fructose  (chloroplast)
   Genes: At5g49190
   Note: Evidence and GPR from Uniprot or BRENDA

7. UDP-glucose:glycogen 4-alpha-D-glucosyltransferase (R00292_2), EC 2.4.1.242
   UDP-Glucose + 1.20881 prot_G00403 + Starch, X+2 glucose units => Uridine diphosphate + H+, proton + Starch, X+3 glucose units  (chloroplast)
   Genes: ATTanz_1_1G39190

8. G1P adenylyltransferase (AGPase_h_EXP_2), EC 2.7.7.27
   Adenosine 5-triphosphate + H+, proton + Glucose 1-phosphate + 0.208805 prot_G00172 + 0.225247 prot_G01350 => Diphosphate, Pyrophosphate + ADP-Glucose  (chloroplast)
   Genes: ATTanz_1_1G14420 and ATTanz_1_5G26760

9. ADP-glucose glucose-1-phosphohydrolase (R00951), EC 3.6.1.21
   H2O, water + ADP-Glucose + 1.50063 prot_Q9SZ63 => Adenosine 5-monophosphate + 2 H+, proton + Glucose 1-phosphate  (chloroplast)
   Genes: At4g11980
   Note: Imported from aragem model, gpr from Uniprot

10. G1P adenylyltransferase (AGPase_h_EXP_3), EC 2.7.7.27
   Adenosine 5-triphosphate + H+, proton + Glucose 1-phosphate + 0.227572 prot_G00423 + 0.220467 prot_G01228 => Diphosphate, Pyrophosphate + ADP-Glucose  (chloroplast)
   Genes: ATTanz_1_2G21720 and ATTanz_1_5G48260

11. starch synthase (StS_h1_EXP_1), EC 2.4.1.21
   H2O, water + ADP-Glucose + 0.08252 prot_G01071 => Adenosine 5-diphosphate + H+, proton + Starch, X+1 glucose units  (chloroplast)
   Genes: ATTanz_1_4G25640

12. G1P adenylyltransferase (AGPase_h_EXP_4), EC 2.7.7.27
   Adenosine 5-triphosphate + H+, proton + Glucose 1-phosphate + 0.220467 prot_G01228 + 0.225247 prot_G01350 => Diphosphate, Pyrophosphate + ADP-Glucose  (chloroplast)
   Genes: ATTanz_1_5G26760 and ATTanz_1_5G48260

13. starch synthase (StS_h1_EXP_2), EC 2.4.1.21
   H2O, water + ADP-Glucose + 0.0502819 prot_G01268 => Adenosine 5-diphosphate + H+, proton + Starch, X+1 glucose units  (chloroplast)
   Genes: ATTanz_1_5G30960

14. G1P adenylyltransferase (AGPase_h_EXP_5), EC 2.7.7.27
   Adenosine 5-triphosphate + H+, proton + Glucose 1-phosphate + 0.208805 prot_G00172 + 0.268301 prot_P55230 => Diphosphate, Pyrophosphate + ADP-Glucose  (chloroplast)
   Genes: ATTanz_1_1G14420 and At1g27680

15. starch synthase (StS_h2_EXP_1), EC 2.4.1.21
   ADP-Glucose + 0.08252 prot_G01071 + Starch, X+1 glucose units => Adenosine 5-diphosphate + H+, proton + Starch, X+2 glucose units  (chloroplast)
   Genes: ATTanz_1_4G25640

16. G1P adenylyltransferase (AGPase_h_EXP_6), EC 2.7.7.27
   Adenosine 5-triphosphate + H+, proton + Glucose 1-phosphate + 0.220467 prot_G01228 + 0.268301 prot_P55230 => Diphosphate, Pyrophosphate + ADP-Glucose  (chloroplast)
   Genes: ATTanz_1_5G48260 and At1g27680

17. starch synthase (StS_h2_EXP_2), EC 2.4.1.21
   ADP-Glucose + 0.0502819 prot_G01268 + Starch, X+1 glucose units => Adenosine 5-diphosphate + H+, proton + Starch, X+2 glucose units  (chloroplast)
   Genes: ATTanz_1_5G30960

18. ATP:D-fructose 6-phosphotransferase (R00760), EC 2.7.1.1, 2.7.1.4
   Adenosine 5-triphosphate + H+, proton + D-Fructose + 0.00129479 prot_Q9C524 => Adenosine 5-diphosphate + D-Fructose 6-phosphate  (chloroplast)
   Genes: At1g66430

19. UDP-glucose:D-fructose-6-phosphate 2-alpha-D-glucosyltransferase (R00766), EC 2.4.1.14
   UDP-Glucose + D-Fructose 6-phosphate + 0.447034 prot_standard => Uridine diphosphate + H+, proton + Sucrose 6'-phosphate  (chloroplast)
   Note: Evidence and GPR from Uniprot or BRENDA

20. alpha-D-glucose 1,6-phosphomutase (R08639), EC 5.4.2.2
   2 H+, proton + Glucose 1-phosphate + 0.116714 prot_G01456 => D-Glucose 6-phosphate  (chloroplast)
   Genes: ATTanz_1_5G51580

21. D-glucose-6-phosphate aldose-ketose-isomerase (R00771), EC 5.3.1.9
   D-Glucose 6-phosphate + 0.0056304 prot_G01028 => D-Fructose 6-phosphate  (chloroplast)
   Genes: ATTanz_1_4G31590

22. D-glucose-6-phosphate aldose-ketose-isomerase (reversible) (R00771_REV), EC 5.3.1.9
   D-Fructose 6-phosphate + 0.0239509 prot_G01028 => D-Glucose 6-phosphate  (chloroplast)
   Genes: ATTanz_1_4G31590

23. alpha-D-glucose 1,6-phosphomutase (reversible) (R08639_REV), EC 5.4.2.2
   D-Glucose 6-phosphate + 0.0395889 prot_G01456 => 2 H+, proton + Glucose 1-phosphate  (chloroplast)
   Genes: ATTanz_1_5G51580

24. Phosphoglucomutase (reversible) (PGM_h_REV), EC 5.4.2.2
   Glucose 1-phosphate + 0.116714 prot_G01456 => beta-D-glucose 6-phosphate  (chloroplast)
   Genes: ATTanz_1_5G51580

25. Phosphoglucomutase (PGM_h), EC 5.4.2.2
   beta-D-glucose 6-phosphate + 0.0395889 prot_G01456 => Glucose 1-phosphate  (chloroplast)
   Genes: ATTanz_1_5G51580

26. 1,4-alpha-D-Glucan:orthophosphate alpha-D-glucosyltransferase (reversible) (R01821_2_REV), EC 3.2.1.1, 2.4.1.1
   Glucose 1-phosphate + 0.177983 prot_G00331 + Starch, X+2 glucose units => Orthophosphate + Starch, X+3 glucose units  (chloroplast)
   Genes: ATTanz_1_1G61930

27. disproportionating enzyme (DPE11_h), EC 2.4.1.25
   0.0258721 prot_G01320 + 2 Starch, X+3 glucose units => Glucose + Starch, X+5 glucose units  (chloroplast)
   Genes: ATTanz_1_5G64320

28. amylase (bAMY1_h_EXP_1), EC 3.2.1.1, 3.2.1.2
   H2O, water + 0.0182155 prot_G00331 + 0.0121523 prot_G00634 + Starch, X+5 glucose units => Maltose + Starch, X+3 glucose units  (chloroplast)
   Genes: ATTanz_1_1G61930 and ATTanz_1_2G31620

29. disproportionating enzyme (DPE12_h), EC 2.4.1.25
   Maltose + 11.5429 prot_G01320 + Starch, X+1 glucose units => Glucose + Starch, X+2 glucose units  (chloroplast)
   Genes: ATTanz_1_5G64320

30. disproportionating enzyme (DPE13_h), EC 2.4.1.25
   Maltose + 11.5429 prot_G01320 + Starch, X+2 glucose units => Glucose + Starch, X+3 glucose units  (chloroplast)
   Genes: ATTanz_1_5G64320

31. 1,4-alpha-D-Glucan:orthophosphate alpha-D-glucosyltransferase (R01821_2), EC 3.2.1.1, 2.4.1.1
   Orthophosphate + 0.273339 prot_G00331 + Starch, X+3 glucose units => Glucose 1-phosphate + Starch, X+2 glucose units  (chloroplast)
   Genes: ATTanz_1_1G61930

32. (starch) phosphorylase (StP1_h), EC 3.2.1.1, 2.4.1.1
   Orthophosphate + 0.273339 prot_G00331 + 0.309883 prot_Q9SD76 + Starch, X+2 glucose units => Glucose 1-phosphate + Starch, X+1 glucose units  (chloroplast)
   Genes: ATTanz_1_1G61930 and At3g46970

33. starch synthase (StS_h3_EXP_1), EC 2.4.1.21
   ADP-Glucose + 0.08252 prot_G01071 + Starch, X+2 glucose units => Adenosine 5-diphosphate + H+, proton + Starch, X+3 glucose units  (chloroplast)
   Genes: ATTanz_1_4G25640

34. amylase (bAMY2_h_EXP_1), EC 3.2.1.1, 3.2.1.2
   H2O, water + 0.0182155 prot_G00331 + 0.0121523 prot_G00634 + Starch, X+3 glucose units => Maltose + Starch, X+1 glucose units  (chloroplast)
   Genes: ATTanz_1_1G61930 and ATTanz_1_2G31620

35. amylase (bAMY2_h_EXP_2), EC 3.2.1.1, 3.2.1.2
   H2O, water + 0.0182155 prot_G00331 + 0.0115803 prot_G00928 + Starch, X+3 glucose units => Maltose + Starch, X+1 glucose units  (chloroplast)
   Genes: ATTanz_1_1G61930 and ATTanz_1_3G33070

36. amylase (bAMY2_h_EXP_3), EC 3.2.1.1, 3.2.1.2
   H2O, water + 0.0182155 prot_G00331 + 0.0112177 prot_G01086 + Starch, X+3 glucose units => Maltose + Starch, X+1 glucose units  (chloroplast)
   Genes: ATTanz_1_1G61930 and ATTanz_1_4G10670

37. amylase (bAMY2_h_EXP_4), EC 3.2.1.1, 3.2.1.2
   H2O, water + 0.0182155 prot_G00331 + 0.0121664 prot_P25853 + Starch, X+3 glucose units => Maltose + Starch, X+1 glucose units  (chloroplast)
   Genes: ATTanz_1_1G61930 and At4g15210

38. amylase (bAMY2_h_EXP_5), EC 3.2.1.1, 3.2.1.2
   H2O, water + 0.0182155 prot_G00331 + 0.0133145 prot_O23553 + Starch, X+3 glucose units => Maltose + Starch, X+1 glucose units  (chloroplast)
   Genes: ATTanz_1_1G61930 and At4g17090

39. amylase (bAMY2_h_EXP_6), EC 3.2.1.1, 3.2.1.2
   H2O, water + 0.0182155 prot_G00331 + 0.0126478 prot_Q8VYW2 + Starch, X+3 glucose units => Maltose + Starch, X+1 glucose units  (chloroplast)
   Genes: ATTanz_1_1G61930 and At5g18670

40. starch synthase (StS_h3_EXP_2), EC 2.4.1.21
   ADP-Glucose + 0.0502819 prot_G01268 + Starch, X+2 glucose units => Adenosine 5-diphosphate + H+, proton + Starch, X+3 glucose units  (chloroplast)
   Genes: ATTanz_1_5G30960

41. amylase (bAMY1_h_EXP_2), EC 3.2.1.1, 3.2.1.2
   H2O, water + 0.0182155 prot_G00331 + 0.0115803 prot_G00928 + Starch, X+5 glucose units => Maltose + Starch, X+3 glucose units  (chloroplast)
   Genes: ATTanz_1_1G61930 and ATTanz_1_3G33070

42. amylase (bAMY1_h_EXP_3), EC 3.2.1.1, 3.2.1.2
   H2O, water + 0.0182155 prot_G00331 + 0.0112177 prot_G01086 + Starch, X+5 glucose units => Maltose + Starch, X+3 glucose units  (chloroplast)
   Genes: ATTanz_1_1G61930 and ATTanz_1_4G10670

43. amylase (bAMY1_h_EXP_4), EC 3.2.1.1, 3.2.1.2
   H2O, water + 0.0182155 prot_G00331 + 0.0121664 prot_P25853 + Starch, X+5 glucose units => Maltose + Starch, X+3 glucose units  (chloroplast)
   Genes: ATTanz_1_1G61930 and At4g15210

44. amylase (bAMY1_h_EXP_5), EC 3.2.1.1, 3.2.1.2
   H2O, water + 0.0182155 prot_G00331 + 0.0133145 prot_O23553 + Starch, X+5 glucose units => Maltose + Starch, X+3 glucose units  (chloroplast)
   Genes: ATTanz_1_1G61930 and At4g17090

45. amylase (bAMY1_h_EXP_6), EC 3.2.1.1, 3.2.1.2
   H2O, water + 0.0182155 prot_G00331 + 0.0126478 prot_Q8VYW2 + Starch, X+5 glucose units => Maltose + Starch, X+3 glucose units  (chloroplast)
   Genes: ATTanz_1_1G61930 and At5g18670

46. sucrose-6F-phosphate phosphohydrolase (R00805), EC 3.1.3.24
   H2O, water + Sucrose 6'-phosphate + 0.447034 prot_standard => Orthophosphate + 2 H+, proton + Sucrose  (chloroplast)
   Note: Evidence and GPR from Uniprot or BRENDA

47. sucrose glucohydrolase (R00801), EC 3.2.1.10, 3.2.1.20, 3.2.1.26, 3.2.1.48
   H2O, water + Sucrose + 0.447034 prot_standard => Glucose + D-Fructose  (chloroplast)
   Note: Evidence and GPR from Uniprot or BRENDA

48. UDP-glucose:D-fructose 2-alpha-D-glucosyltransferase (R00806), EC 2.4.1.13
   UDP-Glucose + D-Fructose + 0.647426 prot_Q00917 => Uridine diphosphate + H+, proton + Sucrose  (chloroplast)
   Genes: At5g49190
   Note: Evidence and GPR from Uniprot or BRENDA